One subsystem of AGORA2 Pseudomonas putida B001, a genome-scale metabolic model of Pseudomonas putida B001, version 2.01: 17 reactions and 30 genes.
Reactions are grouped by the subsystem they have in other AGORA2 strains.

- Aminoacetaldehyde + H2O + NAD+ <=> Glycine + 2 H+ + NADH in the cytoplasm. aldehyde dehydrogenase (aminoacetaldehyde, nad[c]) (EC 1.2.1.3), encoded by PPB1_RS20320 or PPB1_RS21385 or PPB1_RS13105 or PPB1_RS21035 or PPB1_RS03770 or PPB1_RS04975 or PPB1_RS12730 or PPB1_RS12335 or PPB1_RS27200 or PPB1_RS24950 or PPB1_RS12850 or PPB1_RS20155.
- Acetyl-CoA + Carboxybiotin-carboxyl-carrier protein => Holocarboxylase (biotin covalent bound to Lys residue of apoC) + Malonyl-CoA in the cytoplasm. Acetyl-CoA:carbon-dioxide ligase (ADP-forming) (EC 6.4.1.2), encoded by PPB1_RS04670 and PPB1_RS07115.
- Acetate + ATP <=> Acetyl phosphate + ADP in the cytoplasm. acetate kinase (EC 2.7.2.1), no gene assigned.
- Acetyl-CoA + phosphate <=> Acetyl phosphate + CoA in the cytoplasm. phosphotransacetylase (EC 2.3.1.8), encoded by PPB1_RS14475.
- CO2 + NADH + Succinyl-CoA => 2-Oxoglutarate + CoA + NAD+ in the cytoplasm. 2-Oxogluterate synthase (EC 1.2.4.2, 1.8.1.4, 2.3.1.61), encoded by PPB1_RS01085 or PPB1_RS26280 or PPB1_RS26275.
- D-Glyceraldehyde + H+ + NADH <=> Glycerol + NAD+ in the cytoplasm. alcohol dehydrogenase (glycerol) (EC 1.1.1.1), encoded by PPB1_RS16760 or PPB1_RS09675 or PPB1_RS02660 or PPB1_RS22150 or PPB1_RS24945.
- H2O + (S)-lactaldehyde + NAD+ => 2 H+ + L-lactate + NADH in the cytoplasm. Lactaldehyde Dehydrogenase (EC 1.2.1.22), encoded by PPB1_RS02130.
- 2 Ferricytochrome c + L-lactate => 2 Ferrocytochrome C + 2 H+ + Pyruvate in the cytoplasm. L-Lactate dehydrogenase, irreversible, encoded by PPB1_RS14760.
- D-lactate + NAD+ <=> H+ + NADH + Pyruvate in the cytoplasm. D-Lactate Dehydrogenase (EC 1.1.1.28), encoded by PPB1_RS23155.
- L-lactate + Ubiquinone-8 => Pyruvate + Ubiquinol-8 in the cytoplasm. L-Lactate dehydrogenase (ubiquinone) (EC 1.1.2.3), encoded by PPB1_RS14760.
- L-lactate + Menaquinone 8 => Menaquinol 8 + Pyruvate in the cytoplasm. L-Lactate dehydrogenase (menaquinone) (EC 1.1.2.3), encoded by PPB1_RS14760.
- L-malate + NADP+ => CO2 + NADPH + Pyruvate in the cytoplasm. Malic Enzyme (NADP) (EC 1.1.1.40), encoded by PPB1_RS08880.
- H+ + Oxaloacetate + phosphate <=> CO2 + H2O + Phosphoenolpyruvate in the cytoplasm. phosphoenolpyruvate carboxylase, reversible (EC 4.1.1.31), encoded by PPB1_RS10920.
- 2 Ferricytochrome c + D-lactate => 2 Ferrocytochrome C + 2 H+ + Pyruvate in the cytoplasm. D-Lactate dehydrogenase irreversible (EC 1.1.2.4, 1.1.2.5), encoded by PPB1_RS23155.
- H2O + (R)-S-lactoylglutathionate(1-) => Reduced glutathione + H+ + D-lactate in the cytoplasm. Hydroxyacylglutathione Hydrolase (EC 3.1.2.6), encoded by PPB1_RS23825.
- Reduced glutathione + methylglyoxal => (R)-S-lactoylglutathionate(1-) in the cytoplasm. Lactoylglutathione Lyase (EC 4.4.1.5), encoded by PPB1_RS24645.
- D-lactate + Ubiquinone-8 => Pyruvate + Ubiquinol-8 in the cytoplasm. D-lactate dehydrogenase (EC 1.1.2.4), encoded by PPB1_RS23155.

Subsystem: Pyruvate metabolism